Path2Models BMID000000140364: Riboflavin metabolism
Organism: Actinobacillus succinogenes (strain ATCC 55618 / 130Z)
12 reactions and 17 genes.
The model assigns no subsystems; reactions are grouped by the KEGG pathway of their KEGG reaction, so a group may be only a fragment of its pathway. Arrows are two-way because the pipeline did not curate directions.

- H(+) + ATP + flavin mononucleotide <-> diphosphate(3-) + FAD in the intracellular. ATP:FMN adenylyltransferase (EC 2.7.7.2), encoded by Asuc_1877 or MetaCyc_GHDX_1957_MONOMER. KEGG R00161.
- 3 H2O + GTP <-> 2 H(+) + diphosphate(3-) + formate + 2,5-diamino-4-hydroxy-6-(5-phosphonatoribosylamino)pyrimidine(3-) in the intracellular. GTP 7,8-8,9-dihydrolase (diphosphate-forming) (EC 3.5.4.25), encoded by Asuc_1502 or MetaCyc_GHDX_1572_MONOMER. KEGG R00425.
- H(+) + H2O + 2,5-diamino-4-hydroxy-6-(5-phosphonatoribosylamino)pyrimidine(3-) <-> NH4(+) + 5-amino-6-(5-phospho-D-ribosylamino)uracil in the intracellular. 2,5-Diamino-6-hydroxy-4-(5-phosphoribosylamino)-pyrimidine 2-aminohydrolase (EC 3.5.4.26), encoded by Asuc_1368 or MetaCyc_GHDX_1435_MONOMER. KEGG R03459.
- H(+) + 5-amino-6-(5-phospho-D-ribosylamino)uracil + NADPH <-> 5-amino-6-(5-phospho-D-ribitylamino)uracil + NADP(+) in the intracellular. 5-amino-6-(5-phosphoribitylamino)uracil:NADP+ 1'-oxidoreductase (EC 1.1.1.193), encoded by Asuc_1368 or MetaCyc_GHDX_1435_MONOMER. KEGG R03458.
- 5-amino-6-(D-ribitylamino)uracil + phosphate <-> 5-amino-6-(5-phospho-D-ribitylamino)uracil + H2O in the intracellular. R07280 (EC 3.1.3.-), no gene assigned. KEGG R07280.
- H(+) + 1-deoxy-L-glycero-tetrulose 4-phosphate + formate <-> D-ribulose 5-phosphate(2-) in the intracellular. D-ribulose 5-phosphate formate-lyase (L-3,4-dihydroxybutan-2-one 4-phosphate-forming) (EC 4.1.99.12), encoded by Asuc_0177 or Asuc_0488 or MetaCyc_GHDX_189_MONOMER or MetaCyc_GHDX_506_MONOMER. KEGG R07281.
- H2O + flavin mononucleotide <-> riboflavin + phosphate in the intracellular. riboflavin-5-phosphate phosphohydrolase (acid optimum) (EC 3.1.3.-, 3.1.3.2), encoded by Asuc_1410. KEGG R00548.
- H(+) + flavin mononucleotide + ADP <-> riboflavin + ATP in the intracellular. ATP:riboflavin 5'-phosphotransferase (EC 2.7.1.26), encoded by Asuc_1877 or MetaCyc_GHDX_1957_MONOMER. KEGG R00549.
- H(+) + riboflavin + 5-amino-6-(D-ribitylamino)uracil <-> H(+) + 2 6,7-dimethyl-8-(1-D-ribityl)lumazine in the intracellular. 6,7-Dimethyl-8-(1-D-ribityl)lumazine:6,7-dimethyl-8-(1-D-ribityl)lumazine 2,3-butanediyltransferase (EC 2.5.1.9), encoded by Asuc_1175 or MetaCyc_GHDX_1240_MONOMER or MetaCyc_GHDX_1557_MONOMER. KEGG R00066.
- H(+) + 6,7-dimethyl-8-(1-D-ribityl)lumazine + 2 H2O + phosphate <-> H(+) + 1-deoxy-L-glycero-tetrulose 4-phosphate + 5-amino-6-(D-ribitylamino)uracil in the intracellular. 5-amino-6-(D-ribitylamino)uracil butanedionetransferase (EC 2.5.1.78, 2.5.1.9), encoded by Asuc_1488 or MetaCyc_GHDX_1557_MONOMER. KEGG R04457.
- H(+) + CDP + flavin mononucleotide <-> riboflavin + CTP(3-) in the intracellular. CTP:riboflavin 5'-phosphotransferase (EC 2.7.1.161), encoded by Asuc_1877. KEGG R08574.
- 2 H(+) + NADH(2-) + flavin mononucleotide <-> FMNH2 + NAD(+) in the intracellular. FMNH2:NAD+ oxidoreductase (EC 1.5.1.-, 1.5.1.29, 1.5.1.39, 1.5.1.41, 1.5.1.42), encoded by MetaCyc_GHDX_577_MONOMER or MetaCyc_GHDX_1723_MONOMER. KEGG R05705.

Genes: Asuc_0177, Asuc_0488, MetaCyc_GHDX_189_MONOMER, MetaCyc_GHDX_506_MONOMER, Asuc_1877, MetaCyc_GHDX_1957_MONOMER, Asuc_1410, Asuc_1502, MetaCyc_GHDX_1572_MONOMER, Asuc_1368, MetaCyc_GHDX_1435_MONOMER, Asuc_1488, MetaCyc_GHDX_1557_MONOMER, Asuc_1175, MetaCyc_GHDX_1240_MONOMER, MetaCyc_GHDX_577_MONOMER, MetaCyc_GHDX_1723_MONOMER